A KEGG organism pathway
Organism: Octadecabacter arcticus (Prokaryotes > Bacteria > Alphaproteobacteria > Octadecabacter)
Projected from a reference pathway through KEGG orthologs, so not all of it need apply to this organism.

[Reaction sequence 1]
(1) Pyruvate => (S)-2-Acetolactate. (S)-2-Acetolactate + CO2 <=> 2 Pyruvate (R00226, EC 2.2.1.6). Catalysed by acetolactate synthase I/II/III large subunit: OA238_c01700, ilvI (OA238_c23310); acetolactate synthase I/III small subunit: OA238_c23320.
(2) (S)-2-Acetolactate <=> 3-Hydroxy-3-methyl-2-oxobutanoic acid (R05071, EC 1.1.1.86). Catalysed by ketol-acid reductoisomerase: ilvC (OA238_c06440).
(3) 3-Hydroxy-3-methyl-2-oxobutanoic acid => (R)-2,3-Dihydroxy-3-methylbutanoate. (R)-2,3-Dihydroxy-3-methylbutanoate + NADP+ <=> 3-Hydroxy-3-methyl-2-oxobutanoic acid + NADPH + H+ (R04440, EC 1.1.1.86). Catalysed by ketol-acid reductoisomerase: ilvC.
* Alternative to steps 2-3: (S)-2-Acetolactate => (R)-2,3-Dihydroxy-3-methylbutanoate. (R)-2,3-Dihydroxy-3-methylbutanoate + NADP+ <=> (S)-2-Acetolactate + NADPH + H+ (R04439, EC 1.1.1.86). Catalysed by ketol-acid reductoisomerase: ilvC.
(4) (R)-2,3-Dihydroxy-3-methylbutanoate => 3-Methyl-2-oxobutanoic acid. (R)-2,3-Dihydroxy-3-methylbutanoate <=> 3-Methyl-2-oxobutanoic acid + H2O (R04441, EC 4.2.1.9). Catalysed by dihydroxy-acid dehydratase: ilvD4 (OA238_c01290), ilvD (OA238_c13440).
(5) 3-Methyl-2-oxobutanoic acid <=> L-Valine. L-Valine + 2-Oxoglutarate <=> 3-Methyl-2-oxobutanoic acid + L-Glutamate (R01214, EC 2.6.1.42). Catalysed by branched-chain amino acid aminotransferase: OA238_c16910, ilvE (OA238_c46930).
(6) New starting compound: 2-Oxobutanoate => (S)-2-Aceto-2-hydroxybutanoate. Pyruvate + 2-Oxobutanoate <=> (S)-2-Aceto-2-hydroxybutanoate + CO2 (R08648, EC 2.2.1.6). Catalysed by acetolactate synthase I/II/III large subunit: OA238_c01700, ilvI; acetolactate synthase I/III small subunit: OA238_c23320.
(7) (S)-2-Aceto-2-hydroxybutanoate <=> (R)-3-Hydroxy-3-methyl-2-oxopentanoate (R05069, EC 1.1.1.86). Catalysed by ketol-acid reductoisomerase: ilvC.
(8) (R)-3-Hydroxy-3-methyl-2-oxopentanoate => (R)-2,3-Dihydroxy-3-methylpentanoate. (R)-2,3-Dihydroxy-3-methylpentanoate + NADP+ <=> (R)-3-Hydroxy-3-methyl-2-oxopentanoate + NADPH + H+ (R05068, EC 1.1.1.86). Catalysed by ketol-acid reductoisomerase: ilvC.
(9) (R)-2,3-Dihydroxy-3-methylpentanoate => (S)-3-Methyl-2-oxopentanoic acid. (R)-2,3-Dihydroxy-3-methylpentanoate <=> (S)-3-Methyl-2-oxopentanoic acid + H2O (R05070, EC 4.2.1.9). Catalysed by dihydroxy-acid dehydratase: ilvD4, ilvD.
(10) (S)-3-Methyl-2-oxopentanoic acid <=> L-Isoleucine. L-Isoleucine + 2-Oxoglutarate <=> (S)-3-Methyl-2-oxopentanoic acid + L-Glutamate (R02199, EC 2.6.1.42). Catalysed by branched-chain amino acid aminotransferase: OA238_c16910, ilvE.

[Reaction sequence 2]
(1) Oxaloacetate + Acetyl-CoA => Citrate. Citrate + CoA <=> Acetyl-CoA + H2O + Oxaloacetate (R00351, EC 2.3.3.1). Catalysed by citrate synthase: gltA (OA238_c12070).
(2) Citrate => Isocitrate. Citrate <=> cis-Aconitate + H2O (R01325, EC 4.2.1.3). Catalysed by aconitate hydratase: OA238_160p0470, acnA (OA238_c10380). Then: Isocitrate <=> cis-Aconitate + H2O (R01900, EC 4.2.1.3). Catalysed by aconitate hydratase: OA238_160p0470, acnA. Alternatively: Citrate <=> Isocitrate (R01324, EC 4.2.1.3). Catalysed by aconitate hydratase: OA238_160p0470, acnA.
(3) Isocitrate => 2-Oxoglutarate. Isocitrate + NADP+ <=> Oxalosuccinate + NADPH + H+ (R01899, EC 1.1.1.42). Catalysed by isocitrate dehydrogenase: icd2 (OA238_c13870), icd1 (OA238_c32820). Then: Oxalosuccinate <=> 2-Oxoglutarate + CO2 (R00268, EC 1.1.1.42). Catalysed by isocitrate dehydrogenase: icd2, icd1. Alternatively: Isocitrate + NADP+ <=> 2-Oxoglutarate + CO2 + NADPH + H+ (R00267, EC 1.1.1.42). Catalysed by isocitrate dehydrogenase: icd2, icd1.

[Reaction sequence 3]
(1) L-Glutamate => N-Acetyl-L-glutamate. Acetyl-CoA + L-Glutamate <=> CoA + N-Acetyl-L-glutamate (R00259, EC 2.3.1.1). Catalysed by glutamate N-acetyltransferase / amino-acid N-acetyltransferase: argJ (OA238_c44740).
(2) N-Acetyl-L-glutamate => N-Acetyl-L-glutamate 5-phosphate. ATP + N-Acetyl-L-glutamate <=> ADP + N-Acetyl-L-glutamate 5-phosphate (R02649, EC 2.7.2.8). Catalysed by acetylglutamate kinase: argB (OA238_c36560).
(3) N-Acetyl-L-glutamate 5-phosphate => N-Acetyl-L-glutamate 5-semialdehyde. N-Acetyl-L-glutamate 5-semialdehyde + Orthophosphate + NADP+ <=> N-Acetyl-L-glutamate 5-phosphate + NADPH + H+ (R03443, EC 1.2.1.38). Catalysed by N-acetyl-gamma-glutamyl-phosphate reductase: argC (OA238_c11960).
(4) N-Acetyl-L-glutamate 5-semialdehyde => N-Acetylornithine. N-Acetylornithine + 2-Oxoglutarate <=> N-Acetyl-L-glutamate 5-semialdehyde + L-Glutamate (R02283, EC 2.6.1.11). Catalysed by acetylornithine/N-succinyldiaminopimelate aminotransferase: OA238_c33410.
(5) N-Acetylornithine => L-Ornithine. N-Acetylornithine + H2O <=> Acetate + L-Ornithine (R00669, EC 3.5.1.16). Catalysed by acetylornithine deacetylase: argE (OA238_c25340). Alternatively: N-Acetylornithine + L-Glutamate <=> L-Ornithine + N-Acetyl-L-glutamate (R02282, EC 2.3.1.35). Catalysed by glutamate N-acetyltransferase / amino-acid N-acetyltransferase: argJ.

[Reaction sequence 4]
(1) 3-Methyl-2-oxobutanoic acid + Acetyl-CoA => alpha-Isopropylmalate. alpha-Isopropylmalate + CoA <=> Acetyl-CoA + 3-Methyl-2-oxobutanoic acid + H2O (R01213, EC 2.3.3.13). Catalysed by 2-isopropylmalate synthase: leuA (OA238_c08550), OA238_c22170.
(2) alpha-Isopropylmalate => (2R,3S)-3-Isopropylmalate. alpha-Isopropylmalate <=> 2-Isopropylmaleate + H2O (R03968, EC 4.2.1.33). Catalysed by 3-isopropylmalate/(R)-2-methylmalate dehydratase large subunit: leuC1 (OA238_c00750), leuC2 (OA238_c08020), leuC3 (OA238_c25950); 3-isopropylmalate/(R)-2-methylmalate dehydratase small subunit: leuD1 (OA238_c00760), leuD2 (OA238_c08010), leuD3 (OA238_c25960). Then: (2R,3S)-3-Isopropylmalate <=> 2-Isopropylmaleate + H2O (R04001, EC 4.2.1.33). Catalysed by 3-isopropylmalate/(R)-2-methylmalate dehydratase large subunit: leuC1, leuC2, leuC3; 3-isopropylmalate/(R)-2-methylmalate dehydratase small subunit: leuD1, leuD2, leuD3.
(3) (2R,3S)-3-Isopropylmalate => 4-Methyl-2-oxopentanoate. (2R,3S)-3-Isopropylmalate + NAD+ <=> (2S)-2-Isopropyl-3-oxosuccinate + NADH + H+ (R04426, EC 1.1.1.85). Catalysed by 3-isopropylmalate dehydrogenase: leuB2 (OA238_c00860). Then: 4-Methyl-2-oxopentanoate + CO2 <=> (2S)-2-Isopropyl-3-oxosuccinate (R01652). Non-enzymatic.

[Reaction sequence 5 (genes listed for only part of it)]
(1) Pyruvate => (R)-2-Methylmalate. Reaction R07399. No gene is listed for this step.
(2) (R)-2-Methylmalate => 2-Methylmaleate. (R)-2-Methylmalate <=> 2-Methylmaleate + H2O (R03896, EC 4.2.1.35). Catalysed by 3-isopropylmalate/(R)-2-methylmalate dehydratase large subunit: leuC1, leuC2, leuC3; 3-isopropylmalate/(R)-2-methylmalate dehydratase small subunit: leuD1, leuD2, leuD3.
(3) 2-Methylmaleate => D-erythro-3-Methylmalate. 2-Methylmaleate + H2O <=> D-erythro-3-Methylmalate (R03898, EC 4.2.1.35). Catalysed by 3-isopropylmalate/(R)-2-methylmalate dehydratase large subunit: leuC1, leuC2, leuC3; 3-isopropylmalate/(R)-2-methylmalate dehydratase small subunit: leuD1, leuD2, leuD3.
(4) D-erythro-3-Methylmalate => 2-Oxobutanoate. 2-Oxobutanoate + CO2 + NADH + H+ <=> D-erythro-3-Methylmalate + NAD+ (R00994, EC 1.1.1.85). Catalysed by 3-isopropylmalate dehydrogenase: leuB2.

[Further reactions]
* L-Aspartate => 4-Phospho-L-aspartate. ATP + L-Aspartate <=> ADP + 4-Phospho-L-aspartate (R00480, EC 2.7.2.4). Catalysed by aspartate kinase: lysC (OA238_c31550).
* 4-Phospho-L-aspartate => L-Aspartate 4-semialdehyde. L-Aspartate 4-semialdehyde + Orthophosphate + NADP+ <=> 4-Phospho-L-aspartate + NADPH + H+ (R02291, EC 1.2.1.11). Catalysed by aspartate-semialdehyde dehydrogenase: asd (OA238_c01040).
* Links 2-Oxoglutarate + L-Phenylalanine and L-Glutamate + Phenylpyruvate. L-Phenylalanine + 2-Oxoglutarate <=> Phenylpyruvate + L-Glutamate (R00694, EC 2.6.1.1). Catalysed by aspartate aminotransferase: aatA (OA238_c06510); aspartate aminotransferase: tyrB (OA238_c01580).
* Links 2-Oxoglutarate + L-Tyrosine and L-Glutamate + 3-(4-Hydroxyphenyl)pyruvate. L-Tyrosine + 2-Oxoglutarate <=> 3-(4-Hydroxyphenyl)pyruvate + L-Glutamate (R00734, EC 2.6.1.1). Catalysed by aspartate aminotransferase: aatA; aspartate aminotransferase: tyrB.
* 2-Oxoglutarate => Succinyl-CoA. 2-Oxoglutarate + CoA + NAD+ <=> Succinyl-CoA + CO2 + NADH + H+ (R08549, EC 1.2.1.105). Catalysed by 2-oxoglutarate dehydrogenase E1 component: sucA (OA238_c04180); dihydrolipoyl dehydrogenase: lpdA1 (OA238_c04150), lpdA2 (OA238_c11670), lpdA4 (OA238_c43210); 2-oxoglutarate dehydrogenase E2 component (dihydrolipoamide succinyltransferase): sucB (OA238_c04170).
* 2-Oxoadipate => Glutaryl-CoA. 2-Oxoadipate + CoA + NAD+ <=> Glutaryl-CoA + CO2 + NADH + H+ (R01933, EC 1.2.1.-). Catalysed by dihydrolipoyl dehydrogenase: lpdA1, lpdA2, lpdA4; 2-oxoglutarate dehydrogenase E2 component (dihydrolipoamide succinyltransferase): sucB.
* Pyruvate => Acetyl-CoA. Pyruvate + CoA + NAD+ <=> Acetyl-CoA + CO2 + NADH + H+ (R00209, EC 1.2.1.104). Catalysed by pyruvate dehydrogenase E1 component subunit alpha: pdhA (OA238_c11040); pyruvate dehydrogenase E1 component subunit beta: pdhB (OA238_c11030); pyruvate dehydrogenase E1 component: OA238_160p1370; dihydrolipoyl dehydrogenase: lpdA1, lpdA2, lpdA4; pyruvate dehydrogenase E2 component (dihydrolipoyllysine-residue acetyltransferase): pdhC1 (OA238_c11020), pdhC2 (OA238_c43220).
* 3-Methyl-2-oxobutanoic acid => 2-Methylpropanoyl-CoA. 3-Methyl-2-oxobutanoic acid + CoA + NAD+ <=> 2-Methylpropanoyl-CoA + CO2 + NADH + H+ (R01210, EC 1.2.1.25). Catalysed by dihydrolipoyl dehydrogenase: lpdA1, lpdA2, lpdA4.
* 2-Oxobutanoate <=> (S)-2-Aminobutanoate. (S)-2-Aminobutanoate + 2-Oxoglutarate <=> 2-Oxobutanoate + L-Glutamate (R10991, EC 2.6.1.42). Catalysed by branched-chain amino acid aminotransferase: OA238_c16910, ilvE.
* (S)-3-Methyl-2-oxopentanoic acid => (S)-2-Methylbutanoyl-CoA. (S)-3-Methyl-2-oxopentanoic acid + CoA + NAD+ <=> (S)-2-Methylbutanoyl-CoA + CO2 + NADH + H+ (R03171, EC 1.2.1.25). Catalysed by dihydrolipoyl dehydrogenase: lpdA1, lpdA2, lpdA4.
* Oxaloacetate <=> L-Aspartate. L-Aspartate + 2-Oxoglutarate <=> Oxaloacetate + L-Glutamate (R00355, EC 2.6.1.1). Catalysed by aspartate aminotransferase: aatA; aspartate aminotransferase: tyrB.
* alpha-Isopropylmalate => (2R,3S)-3-Isopropylmalate. (2R,3S)-3-Isopropylmalate <=> alpha-Isopropylmalate (R10170, EC 4.2.1.33). Catalysed by 3-isopropylmalate/(R)-2-methylmalate dehydratase large subunit: leuC1, leuC2, leuC3; 3-isopropylmalate/(R)-2-methylmalate dehydratase small subunit: leuD1, leuD2, leuD3.
* (2R,3S)-3-Isopropylmalate => 4-Methyl-2-oxopentanoate. (2R,3S)-3-Isopropylmalate + NAD+ <=> 4-Methyl-2-oxopentanoate + CO2 + NADH + H+ (R10052, EC 1.1.1.85). Catalysed by 3-isopropylmalate dehydrogenase: leuB2.
* 4-Methyl-2-oxopentanoate <=> L-Leucine. L-Leucine + 2-Oxoglutarate <=> 4-Methyl-2-oxopentanoate + L-Glutamate (R01090, EC 2.6.1.42). Catalysed by branched-chain amino acid aminotransferase: OA238_c16910, ilvE.
* 4-Methyl-2-oxopentanoate => 3-Methylbutanoyl-CoA. 4-Methyl-2-oxopentanoate + CoA + NAD+ <=> 3-Methylbutanoyl-CoA + CO2 + NADH + H+ (R01651, EC 1.2.1.25). Catalysed by dihydrolipoyl dehydrogenase: lpdA1, lpdA2, lpdA4.
* L-Alanine <=> Pyruvate. L-Alanine + Glyoxylate <=> Pyruvate + Glycine (R00369, EC 2.6.1.44). Catalysed by alanine-glyoxylate transaminase / serine-glyoxylate transaminase / serine-pyruvate transaminase: sgaA (OA238_c05570), OA238_c09560.
* 2-(2'-Methylthio)ethylmalic acid <=> 3-(2'-Methylthio)ethylmalic acid (R08620, EC 4.2.1.170). Catalysed by 3-isopropylmalate/(R)-2-methylmalate dehydratase large subunit: leuC1, leuC2, leuC3.
* Links 2-Oxo-5-methylthiopentanoic acid and Homomethionine. 2-Oxo-5-methylthiopentanoic acid + L-Amino acid <=> Homomethionine + 2-Oxo acid (R08622, EC 2.6.1.-). Catalysed by branched-chain amino acid aminotransferase: OA238_c16910, ilvE.
* 2-(3'-Methylthio)propylmalic acid <=> 3-(3'-Methylthio)propylmalic acid (R08624, EC 4.2.1.170). Catalysed by 3-isopropylmalate/(R)-2-methylmalate dehydratase large subunit: leuC1, leuC2, leuC3.
* Links 2-Oxo-6-methylthiohexanoic acid and Dihomomethionine. 2-Oxo-6-methylthiohexanoic acid + L-Amino acid <=> Dihomomethionine + 2-Oxo acid (R08626, EC 2.6.1.-). Catalysed by branched-chain amino acid aminotransferase: OA238_c16910, ilvE.
* 2-(4'-Methylthio)butylmalic acid <=> 3-(4'-Methylthio)butylmalic acid (R08628, EC 4.2.1.170). Catalysed by 3-isopropylmalate/(R)-2-methylmalate dehydratase large subunit: leuC1, leuC2, leuC3.
* 2-(5'-Methylthio)pentylmalic acid <=> 3-(5'-Methylthio)pentylmalic acid (R08634, EC 4.2.1.170). Catalysed by 3-isopropylmalate/(R)-2-methylmalate dehydratase large subunit: leuC1, leuC2, leuC3.
* 2-(6'-Methylthio)hexylmalic acid <=> 3-(6'-Methylthio)hexylmalic acid (R08641, EC 4.2.1.170). Catalysed by 3-isopropylmalate/(R)-2-methylmalate dehydratase large subunit: leuC1, leuC2, leuC3.
* 2-(7'-Methylthio)heptylmalic acid <=> 3-(7'-Methylthio)heptylmalic acid (R08645, EC 4.2.1.170). Catalysed by 3-isopropylmalate/(R)-2-methylmalate dehydratase large subunit: leuC1, leuC2, leuC3.

Name of this pathway: 2-Oxocarboxylic acid metabolism - Octadecabacter arcticus
KEGG pathway oar01210
Class: Pathway map

[Modules complete in this genome]
* Valine/isoleucine biosynthesis, pyruvate => valine / 2-oxobutanoate => isoleucine (M00019)
* Ornithine biosynthesis, glutamate => ornithine (M00028)
* Citrate cycle, first carbon oxidation, oxaloacetate => 2-oxoglutarate (M00010)
* Citrate cycle, second carbon oxidation, 2-oxoglutarate => oxaloacetate (M00011)
* Leucine biosynthesis, 2-oxoisovalerate => 2-oxoisocaproate (M00432)
* Pyruvate oxidation, pyruvate => acetyl-CoA (M00307)
